One subsystem of AGORA2 Campylobacter jejuni subsp jejuni PT14, a genome-scale metabolic model of Campylobacter jejuni subsp jejuni PT14, version 2.01: 12 reactions and 11 genes.

1. acyl-carrier protein synthase, EC 2.7.8.7
   apoprotein + Coenzyme A => acyl carrier protein + proton + adenosine 3,5-bismonophosphate(4-)  (cytosol)
   Genes: A911_RS06960

2. ATP:Pantothenate 4-Phosphotransferase, EC 2.7.1.33
   ATP + pantetheine <=> ADP + proton + Pantetheine 4-phosphate  (cytosol)
   Genes: 1201032.3.380_9.peg

3. Phosphopantetheine Adenylyltransferase (Ec 2.7.7.3)
   ATP + proton + Pantetheine 4-phosphate => Dephospho-CoA + Diphosphate  (cytosol)
   Genes: 1201032.3.743_15.peg

4. Dephospho Coenzyme A Kinase, EC 2.7.1.24
   ATP + Dephospho-CoA => ADP + Coenzyme A + proton  (cytosol)
   Genes: 1201032.3.1466_12.peg

5. 2 dehydropantoate formaldehyde lyase 3 methyl 2 oxobutanoate forming
   2-Dehydropantoate <=> 3-methyl-2-oxobutanoate + formaldehyde  (cytosol)
   Genes: A911_RS04700

6. 3-methyl-2-oxobutanoate hydroxymethyltransferase, EC 2.1.2.11
   3-methyl-2-oxobutanoate + Water + 5,10-Methylenetetrahydrofolate => 2-Dehydropantoate + 5,6,7,8-Tetrahydrofolate  (cytosol)
   Genes: 1201032.3.285.peg

7. 2 dehydropantoate 2 reductase, EC 1.1.1.169
   2-Dehydropantoate + proton + Nicotinamide adenine dinucleotide phosphate - reduced <=> Nicotinamide adenine dinucleotide phosphate + (R)-Pantoate  (cytosol)
   Genes: A911_RS03145 or WP_002858483.1

8. pantothenate synthase, EC 6.3.2.1
   beta-alanine + ATP + (R)-Pantoate => AMP + proton + (R)-Pantothenate + Diphosphate  (cytosol)
   Genes: 1201032.3.284.peg

9. Pantothenate Kinase, EC 2.7.1.33
   ATP + (R)-Pantothenate => D-4-Phosphopantothenate + ADP + proton  (cytosol)
   Genes: 1201032.3.380_9.peg

10. Phosphopantothenate-Cysteine Ligase, EC 6.3.2.-, 6.3.2.5
   D-4-Phosphopantothenate + ATP + L-cysteine => N-((R)-4-Phosphopantothenoyl)-L-cysteine + AMP + proton + Diphosphate  (cytosol)
   Genes: A911_RS04055

11. Phosphopantothenoylcysteine Decarboxylase, EC 4.1.1.36
   N-((R)-4-Phosphopantothenoyl)-L-cysteine + proton => Carbon dioxide + Pantetheine 4-phosphate  (cytosol)
   Genes: 1201032.3.797.peg

12. (R)-4-Phosphopantothenate:L-Cysteine Ligase Ec:6.3.2.5
   D-4-Phosphopantothenate + CTP + L-cysteine => N-((R)-4-Phosphopantothenoyl)-L-cysteine + CMP + proton + Diphosphate  (cytosol)
   Genes: 1201032.3.797.peg

Subsystem: CoA synthesis